Cardiolipin Biosynthesis CL(20:2(11Z,14Z)/16:0/20:4(5Z,8Z,11Z,14Z)/16:1(9Z)) (SMP0661271)

Organism: Rattus norvegicus
Category: Metabolite Pathway / Metabolic
Propagated by homology from SMP0220738

Description:
Cardiolipin (CL) is an important component of the inner mitochondrial membrane where it constitutes about 20% of the total lipid composition. It is essential for the optimal function of numerous enzymes that are involved in mitochondrial energy metabolism (Wikipedia). Cardiolipin biosynthesis occurs mainly in the mitochondria, but there also exists an alternative synthesis route for CDP-diacylglycerol that takes place in the endoplasmic reticulum. This second route may supplement this pathway. All membrane-localized enzymes are coloured dark green in the image. First, dihydroxyacetone phosphate (or glycerone phosphate) from glycolysis is used by the cytosolic enzyme glycerol-3-phosphate dehydrogenase [NAD(+)] to synthesize sn-glycerol 3-phosphate. Second, the mitochondrial outer membrane enzyme glycerol-3-phosphate acyltransferase esterifies an acyl-group to the sn-1 position of sn-glycerol 3-phosphate to form 1-acyl-sn-glycerol 3-phosphate (lysophosphatidic acid or LPA). Third, the enzyme 1-acyl-sn-glycerol-3-phosphate acyltransferase converts LPA into phosphatidic acid (PA or 1,2-diacyl-sn-glycerol 3-phosphate) by esterifying an acyl-group to the sn-2 position of the glycerol backbone. PA is then transferred to the inner mitochondrial membrane to continue cardiolipin synthesis. Fourth, magnesium-dependent phosphatidate cytidylyltransferase catalyzes the conversion of PA into CDP-diacylglycerol. Fifth, CDP-diacylglycerol--glycerol-3-phosphate 3-phosphatidyltransferase synthesizes phosphatidylglycerophosphate (PGP). Sixth, phosphatidylglycerophosphatase and protein-tyrosine phosphatase dephosphorylates PGP to form phosphatidylglycerol (PG). Last, cardiolipin synthase catalyzes the synthesis of cardiolipin by transferring a phosphatidyl group from a second CDP-diacylglycerol to PG. It requires a divalent metal cation cofactor.

References:
PMID 15057822, PMID 22673903, PMID 15489334, PMID 15632090